Anthocyanin biosynthesis in Limosilactobacillus reuteri
Subsystem of Lactobacillus reuteri strain KLR3003 (Tjmoutinho/Lactobacillus), a genome-scale metabolic model of Limosilactobacillus reuteri. It holds 6 reactions and 1 gene.
The model file names no subsystems; reactions are grouped by the subsystem or pathway that their identifiers have in BiGG, VMH, KEGG or MetaCyc, so a group may be only a fragment of its pathway.

1. hydroxycinnamoyl-CoA:anthocyanidin 3,5-diglucoside 5-O-glucoside-6'''-O-hydroxycinnamoyltransferase (rxn07670_c), EC 2.3.1.153
   4-Coumaroyl-CoA + Pelargonin <-> CoA + Pelargonidin 3-O-beta-D-glucoside 5-O-(6-coumaroyl-beta-D-glucoside)  (cytosol)
   Genes: 1598_._300_._peg_._1857

2. hydroxycinnamoyl-CoA:anthocyanidin 3,5-diglucoside 5-O-glucoside-6'''-O-hydroxycinnamoyltransferase (rxn07721_c), EC 2.3.1.153
   Caffeoyl-CoA + Cyanin <-> CoA + Cyanidin 3-glucoside 5-caffeoylglucoside  (cytosol)
   Genes: 1598_._300_._peg_._1857

3. hydroxycinnamoyl-CoA:anthocyanidin 3,5-diglucoside 5-O-glucoside-6'''-O-hydroxycinnamoyltransferase (rxn07734_c), EC 2.3.1.153
   Caffeoyl-CoA + Delphin <-> CoA + Delphinidin 3-glucoside 5-caffoyl-glucoside  (cytosol)
   Genes: 1598_._300_._peg_._1857

4. hydroxycinnamoyl-CoA:anthocyanidin 3,5-diglucoside 5-O-glucoside-6'''-O-hydroxycinnamoyltransferase (rxn07673_c), EC 2.3.1.153
   4-Coumaroyl-CoA + Delphin <-> CoA + Delphinidin 3-O-beta-D-glucoside 5-O-(6-coumaroyl-beta-D-glucoside)  (cytosol)
   Genes: 1598_._300_._peg_._1857

5. hydroxycinnamoyl-CoA:anthocyanidin 3,5-diglucoside 5-O-glucoside-6'''-O-hydroxycinnamoyltransferase (rxn07720_c), EC 2.3.1.153
   Caffeoyl-CoA + Pelargonin <-> CoA + Pelargonidin 3-glucoside 5-caffeoylglucoside  (cytosol)
   Genes: 1598_._300_._peg_._1857

6. hydroxycinnamoyl-CoA:anthocyanidin 3,5-diglucoside 5-O-glucoside-6'''-O-hydroxycinnamoyltransferase (rxn07672_c), EC 2.3.1.153
   4-Coumaroyl-CoA + Cyanin <-> CoA + Cyanidin 3-O-beta-D-glucoside 5-O-(6-coumaroyl-beta-D-glucoside)  (cytosol)
   Genes: 1598_._300_._peg_._1857